AGORA2 Streptococcus pneumoniae GA40028: NAD metabolism
Organism: Streptococcus pneumoniae GA40028
11 reactions and 9 genes.

1. NAD Kinase (NADK), EC 2.7.1.23
   ATP + Nicotinamide adenine dinucleotide → ADP + proton + Nicotinamide adenine dinucleotide phosphate  (cytosol)
   Genes: CN80_RS08920
   Rhea 18632; KEGG R00104; MetaNetX MNXR101882

2. NAD kinase (dTTP) (NADK2), EC 2.7.1.23
   dTTP + Nicotinamide adenine dinucleotide → dTDP + proton + Nicotinamide adenine dinucleotide phosphate  (cytosol)
   Genes: CN80_RS08920
   MetaNetX MNXR94325

3. Nicotinate-Nucleotide Diphosphorylase (Carboxylating) (NNDPR), EC 2.4.2.19
   2 proton + 5-Phospho-alpha-D-ribose 1-diphosphate + quinolinate(2-) → Carbon dioxide + Nicotinate D-ribonucleotide + Diphosphate  (cytosol)
   Genes: 760803.3.1838.peg
   Rhea 12736; KEGG R03348; MetaNetX MNXR101980

4. Nicotinate-Nucleotide Adenylyltransferase (NNATr), EC 2.7.7.1, 2.7.7.18
   ATP + proton + Nicotinate D-ribonucleotide → Deamino-NAD+ + Diphosphate  (cytosol)
   Genes: 760803.3.1587_4.peg
   Rhea 22863; KEGG R03005; MetaNetX MNXR101978

5. NAD synthase (nh3) (NADS1), EC 6.3.1.5, 6.3.5.1
   ATP + Deamino-NAD+ + Ammonium → AMP + proton + Nicotinamide adenine dinucleotide + Diphosphate  (cytosol)
   Genes: 760803.3.762.peg
   Rhea 21191; KEGG R00189; MetaNetX MNXR101897

6. Nicotinate-nucleotide dimethylbenzimidazole phosphoribosyltransferase (NNDMBRT), EC 2.4.2.21
   5,6-Dimethylbenzimidazole + Nicotinate D-ribonucleotide → N1-(5-Phospho-alpha-D-ribosyl)-5,6-dimethylbenzimidazole + proton + Nicotinate  (cytosol)
   MetaNetX MNXR3837

7. NAPRTase (NAPRT), EC 2.4.2.11
   proton + Nicotinate + 5-Phospho-alpha-D-ribose 1-diphosphate → Nicotinate D-ribonucleotide + Diphosphate  (cytosol)
   Genes: CN80_RS07290
   MetaNetX MNXR101910

8. nucleotide phosphatase (NP1_r), EC 2.4.2.1
   proton + Nicotinate + alpha-D-Ribose 1-phosphate ⇌ Nicotinate D-ribonucleoside + hydrogenphosphate  (cytosol)
   Genes: CN80_RS09705 or CN80_RS09690
   MetaNetX MNXR3856

9. NADH peroxidase (NPR)
   Hydrogen peroxide + proton + Nicotinamide adenine dinucleotide - reduced → 2 Water + Nicotinamide adenine dinucleotide  (cytosol)
   Genes: CN80_RS07050

10. Purine-Nucleoside Phosphorylase (PNP), EC 2.4.2.-, 2.4.2.1
   hydrogenphosphate + N-Ribosylnicotinamide ⇌ proton + Nicotinamide + alpha-D-Ribose 1-phosphate  (cytosol)
   Genes: (CN80_RS09690 or CN80_RS09705) or CN80_RS09705
   KEGG R02294; MetaNetX MNXR103048

11. nicotinamidase (NNAM), EC 3.5.1.19
   Water + Nicotinamide → Nicotinate + Ammonium  (cytosol)
   Genes: CN80_RS10270
   MetaNetX MNXR83458

Genes: CN80_RS08920, 760803.3.762.peg, CN80_RS07290, CN80_RS10270, 760803.3.1587_4.peg, 760803.3.1838.peg, CN80_RS09705, CN80_RS09690, CN80_RS07050